Nucleotide Salvage Pathway in Pseudomonas aeruginosa PAO1
Subsystem of pair9_20-370REF (csiro/PLUM), a genome-scale metabolic model of Pseudomonas aeruginosa PAO1. It holds 8 reactions and 2 genes.
The model file names no subsystems; reactions are grouped by the subsystem or pathway that their identifiers have in BiGG, VMH, KEGG or MetaCyc, so a group may be only a fragment of its pathway.

1. UMP kinase (UMPK), EC 2.7.4.14, 2.7.4.22, 2.7.4.4
   UMP + ATP <-> UDP + ADP  (cytosol)
   Genes: pyrH

2. nucleoside-diphosphate kinase (ATP:UDP) (NDPK2), EC 2.7.4.6
   ATP + UDP <-> UTP + ADP  (cytosol)
   Genes: ndk

3. Ribonucleoside triphosphate reductase  UTP (RNTR4), EC 1.17.4.2
   Reduced thioredoxin + UTP -> DUTP C9H11N2O14P3 + H2O + Oxidized thioredoxin  (cytosol)

4. Purine-nucleoside phosphorylase (Xanthosine) (PUNP7), EC 2.4.2.-, 2.4.2.1
   Xanthosine + Phosphate -> Alpha-D-Ribose 1-phosphate + Xanthine  (cytosol)

5. Adenosine kinase (ADNK1), EC 2.7.1.20, 2.7.1.74
   Adenosine + ATP -> ADP + AMP + H+  (cytosol)

6. 5'-nucleotidase (dCMP) (NTD3), EC 3.1.3.5, 3.1.3.89
   DCMP C9H12N3O7P + H2O -> Deoxycytidine + Phosphate  (cytosol)

7. DTMP kinase (DTMPK), EC 2.7.4.12, 2.7.4.13, 2.7.4.9
   DTMP C10H13N2O8P + ATP -> DTDP C10H13N2O11P2 + ADP  (cytosol)

8. GTP diphosphohydrolase (GTPH1), EC 3.6.1.5
   GTP C10H12N5O14P3 + 2 H2O -> GMP C10H12N5O8P + 2 H+ + 2 Phosphate  (cytosol)

Genes: pyrH, ndk